# Metabolic pathways - Calothrix sp. PCC 6303 (part 1 of 7)
KEGG pathway calt01100
Organism: Calothrix sp. PCC 6303 (Prokaryotes > Bacteria > Cyanobacteriota > Calothrix)
Derived from the reference map by orthology, which does not show that the pathway is active here.
Class: Pathway map

Fatty acid biosynthesis, elongation (module M00083, complete in this genome):
1. Acetyl-[acyl-carrier protein] + Malonyl-[acyl-carrier protein] <=> Acetoacetyl-[acp]. Acetyl-[acyl-carrier protein] + Malonyl-[acyl-carrier protein] <=> Acetoacetyl-[acp] + CO2 + Acyl-carrier protein (R04355, EC 2.3.1.179). Catalysed by 3-oxoacyl-[acyl-carrier-protein] synthase II: Cal6303_4601, Cal6303_5000.
2. Acetoacetyl-[acp] <=> (3R)-3-Hydroxybutanoyl-[acyl-carrier protein]. (3R)-3-Hydroxybutanoyl-[acyl-carrier protein] + NADP+ <=> Acetoacetyl-[acp] + NADPH + H+ (R04533, EC 1.1.1.100). Catalysed by 3-oxoacyl-[acyl-carrier protein] reductase: Cal6303_1488.
3. (3R)-3-Hydroxybutanoyl-[acyl-carrier protein] <=> But-2-enoyl-[acyl-carrier protein]. (3R)-3-Hydroxybutanoyl-[acyl-carrier protein] <=> But-2-enoyl-[acyl-carrier protein] + H2O (R04428, EC 4.2.1.59). Catalysed by 3-hydroxyacyl-[acyl-carrier-protein] dehydratase: Cal6303_5407.
4. But-2-enoyl-[acyl-carrier protein] <=> Butyryl-[acp]. Butyryl-[acp] + NAD+ <=> But-2-enoyl-[acyl-carrier protein] + NADH + H+ (R04429, EC 1.3.1.9). Catalysed by enoyl-[acyl-carrier protein] reductase I: Cal6303_3272. Alternatively: Butyryl-[acp] + NADP+ <=> But-2-enoyl-[acyl-carrier protein] + NADPH + H+ (R04430, EC 1.3.1.10). Catalysed by enoyl-[acyl-carrier protein] reductase I: Cal6303_3272.
5. Butyryl-[acp] + Malonyl-[acyl-carrier protein] <=> 3-Oxohexanoyl-[acp]. Butyryl-[acp] + Malonyl-[acyl-carrier protein] <=> 3-Oxohexanoyl-[acp] + CO2 + Acyl-carrier protein (R04952, EC 2.3.1.179). Catalysed by 3-oxoacyl-[acyl-carrier-protein] synthase II: Cal6303_4601, Cal6303_5000.
6. 3-Oxohexanoyl-[acp] <=> (3R)-3-Hydroxyhexanoyl-[acyl-carrier protein]. (3R)-3-Hydroxyhexanoyl-[acyl-carrier protein] + NADP+ <=> 3-Oxohexanoyl-[acp] + NADPH + H+ (R04953, EC 1.1.1.100). Catalysed by 3-oxoacyl-[acyl-carrier protein] reductase: Cal6303_1488.
7. (3R)-3-Hydroxyhexanoyl-[acyl-carrier protein] <=> trans-Hex-2-enoyl-[acp]. (3R)-3-Hydroxyhexanoyl-[acyl-carrier protein] <=> trans-Hex-2-enoyl-[acp] + H2O (R04954, EC 4.2.1.59). Catalysed by 3-hydroxyacyl-[acyl-carrier-protein] dehydratase: Cal6303_5407.
8. trans-Hex-2-enoyl-[acp] <=> Hexanoyl-[acp]. Hexanoyl-[acp] + NAD+ <=> trans-Hex-2-enoyl-[acp] + NADH + H+ (R04955, EC 1.3.1.9). Catalysed by enoyl-[acyl-carrier protein] reductase I: Cal6303_3272. Alternatively: Hexanoyl-[acp] + NADP+ <=> trans-Hex-2-enoyl-[acp] + NADPH + H+ (R04956, EC 1.3.1.10). Catalysed by enoyl-[acyl-carrier protein] reductase I: Cal6303_3272.
9. Hexanoyl-[acp] + Malonyl-[acyl-carrier protein] <=> 3-Oxooctanoyl-[acp]. Hexanoyl-[acp] + Malonyl-[acyl-carrier protein] <=> 3-Oxooctanoyl-[acp] + CO2 + Acyl-carrier protein (R04957, EC 2.3.1.179). Catalysed by 3-oxoacyl-[acyl-carrier-protein] synthase II: Cal6303_4601, Cal6303_5000.
10. 3-Oxooctanoyl-[acp] <=> (3R)-3-Hydroxyoctanoyl-[acyl-carrier protein]. (3R)-3-Hydroxyoctanoyl-[acyl-carrier protein] + NADP+ <=> 3-Oxooctanoyl-[acp] + NADPH + H+ (R04536, EC 1.1.1.100). Catalysed by 3-oxoacyl-[acyl-carrier protein] reductase: Cal6303_1488.
11. (3R)-3-Hydroxyoctanoyl-[acyl-carrier protein] <=> trans-Oct-2-enoyl-[acp]. (3R)-3-Hydroxyoctanoyl-[acyl-carrier protein] <=> trans-Oct-2-enoyl-[acp] + H2O (R04537, EC 4.2.1.59). Catalysed by 3-hydroxyacyl-[acyl-carrier-protein] dehydratase: Cal6303_5407.
12. trans-Oct-2-enoyl-[acp] <=> Octanoyl-[acp]. Octanoyl-[acp] + NAD+ <=> trans-Oct-2-enoyl-[acp] + NADH + H+ (R04958, EC 1.3.1.9). Catalysed by enoyl-[acyl-carrier protein] reductase I: Cal6303_3272. Alternatively: Octanoyl-[acp] + NADP+ <=> trans-Oct-2-enoyl-[acp] + NADPH + H+ (R04959, EC 1.3.1.10). Catalysed by enoyl-[acyl-carrier protein] reductase I: Cal6303_3272.
13. Octanoyl-[acp] + Malonyl-[acyl-carrier protein] <=> 3-Oxodecanoyl-[acp]. Octanoyl-[acp] + Malonyl-[acyl-carrier protein] <=> 3-Oxodecanoyl-[acp] + CO2 + Acyl-carrier protein (R04960, EC 2.3.1.179). Catalysed by 3-oxoacyl-[acyl-carrier-protein] synthase II: Cal6303_4601, Cal6303_5000.
14. 3-Oxodecanoyl-[acp] <=> (3R)-3-Hydroxydecanoyl-[acyl-carrier protein]. (3R)-3-Hydroxydecanoyl-[acyl-carrier protein] + NADP+ <=> 3-Oxodecanoyl-[acp] + NADPH (R04534, EC 1.1.1.100). Catalysed by 3-oxoacyl-[acyl-carrier protein] reductase: Cal6303_1488.
15. (3R)-3-Hydroxydecanoyl-[acyl-carrier protein] <=> trans-Dec-2-enoyl-[acp]. (3R)-3-Hydroxydecanoyl-[acyl-carrier protein] <=> trans-Dec-2-enoyl-[acp] + H2O (R04535, EC 4.2.1.59). Catalysed by 3-hydroxyacyl-[acyl-carrier-protein] dehydratase: Cal6303_5407.
16. trans-Dec-2-enoyl-[acp] <=> Decanoyl-[acp]. Decanoyl-[acp] + NAD+ <=> trans-Dec-2-enoyl-[acp] + NADH + H+ (R04961, EC 1.3.1.9). Catalysed by enoyl-[acyl-carrier protein] reductase I: Cal6303_3272. Alternatively: Decanoyl-[acp] + NADP+ <=> trans-Dec-2-enoyl-[acp] + NADPH + H+ (R04962, EC 1.3.1.10). Catalysed by enoyl-[acyl-carrier protein] reductase I: Cal6303_3272.
17. Decanoyl-[acp] + Malonyl-[acyl-carrier protein] <=> 3-Oxododecanoyl-[acp]. Decanoyl-[acp] + Malonyl-[acyl-carrier protein] <=> 3-Oxododecanoyl-[acp] + CO2 + Acyl-carrier protein (R04963, EC 2.3.1.179). Catalysed by 3-oxoacyl-[acyl-carrier-protein] synthase II: Cal6303_4601, Cal6303_5000.
18. 3-Oxododecanoyl-[acp] <=> (3R)-3-Hydroxydodecanoyl-[acyl-carrier protein]. (3R)-3-Hydroxydodecanoyl-[acyl-carrier protein] + NADP+ <=> 3-Oxododecanoyl-[acp] + NADPH + H+ (R04964, EC 1.1.1.100). Catalysed by 3-oxoacyl-[acyl-carrier protein] reductase: Cal6303_1488.
19. (3R)-3-Hydroxydodecanoyl-[acyl-carrier protein] <=> trans-Dodec-2-enoyl-[acp]. (3R)-3-Hydroxydodecanoyl-[acyl-carrier protein] <=> trans-Dodec-2-enoyl-[acp] + H2O (R04965, EC 4.2.1.59). Catalysed by 3-hydroxyacyl-[acyl-carrier-protein] dehydratase: Cal6303_5407.
20. trans-Dodec-2-enoyl-[acp] <=> Dodecanoyl-[acyl-carrier protein]. Dodecanoyl-[acyl-carrier protein] + NAD+ <=> trans-Dodec-2-enoyl-[acp] + NADH + H+ (R04724, EC 1.3.1.9). Catalysed by enoyl-[acyl-carrier protein] reductase I: Cal6303_3272. Alternatively: Dodecanoyl-[acyl-carrier protein] + NADP+ <=> trans-Dodec-2-enoyl-[acp] + NADPH + H+ (R04725, EC 1.3.1.10). Catalysed by enoyl-[acyl-carrier protein] reductase I: Cal6303_3272.
21. Dodecanoyl-[acyl-carrier protein] + Malonyl-[acyl-carrier protein] <=> 3-Oxotetradecanoyl-[acp]. Dodecanoyl-[acyl-carrier protein] + Malonyl-[acyl-carrier protein] <=> 3-Oxotetradecanoyl-[acp] + CO2 + Acyl-carrier protein (R04726, EC 2.3.1.179). Catalysed by 3-oxoacyl-[acyl-carrier-protein] synthase II: Cal6303_4601, Cal6303_5000.
22. 3-Oxotetradecanoyl-[acp] <=> (3R)-3-Hydroxytetradecanoyl-[acyl-carrier protein]. (3R)-3-Hydroxytetradecanoyl-[acyl-carrier protein] + NADP+ <=> 3-Oxotetradecanoyl-[acp] + NADPH + H+ (R04566, EC 1.1.1.100). Catalysed by 3-oxoacyl-[acyl-carrier protein] reductase: Cal6303_1488.
23. (3R)-3-Hydroxytetradecanoyl-[acyl-carrier protein] <=> trans-Tetradec-2-enoyl-[acp]. (3R)-3-Hydroxytetradecanoyl-[acyl-carrier protein] <=> trans-Tetradec-2-enoyl-[acp] + H2O (R04568, EC 4.2.1.59). Catalysed by 3-hydroxyacyl-[acyl-carrier-protein] dehydratase: Cal6303_5407.
24. trans-Tetradec-2-enoyl-[acp] <=> Tetradecanoyl-[acp]. Tetradecanoyl-[acp] + NAD+ <=> trans-Tetradec-2-enoyl-[acp] + NADH + H+ (R04966, EC 1.3.1.9). Catalysed by enoyl-[acyl-carrier protein] reductase I: Cal6303_3272. Alternatively: Tetradecanoyl-[acp] + NADP+ <=> trans-Tetradec-2-enoyl-[acp] + NADPH + H+ (R04967, EC 1.3.1.10). Catalysed by enoyl-[acyl-carrier protein] reductase I: Cal6303_3272.
25. Tetradecanoyl-[acp] + Malonyl-[acyl-carrier protein] <=> 3-Oxohexadecanoyl-[acp]. Tetradecanoyl-[acp] + Malonyl-[acyl-carrier protein] <=> 3-Oxohexadecanoyl-[acp] + CO2 + Acyl-carrier protein (R04968, EC 2.3.1.179). Catalysed by 3-oxoacyl-[acyl-carrier-protein] synthase II: Cal6303_4601, Cal6303_5000.
26. 3-Oxohexadecanoyl-[acp] <=> (3R)-3-Hydroxypalmitoyl-[acyl-carrier protein]. (3R)-3-Hydroxypalmitoyl-[acyl-carrier protein] + NADP+ <=> 3-Oxohexadecanoyl-[acp] + NADPH + H+ (R04543, EC 1.1.1.100). Catalysed by 3-oxoacyl-[acyl-carrier protein] reductase: Cal6303_1488.
27. (3R)-3-Hydroxypalmitoyl-[acyl-carrier protein] <=> trans-Hexadec-2-enoyl-[acp]. (3R)-3-Hydroxypalmitoyl-[acyl-carrier protein] <=> trans-Hexadec-2-enoyl-[acp] + H2O (R04544, EC 4.2.1.59). Catalysed by 3-hydroxyacyl-[acyl-carrier-protein] dehydratase: Cal6303_5407.
28. trans-Hexadec-2-enoyl-[acp] <=> Hexadecanoyl-[acp]. Hexadecanoyl-[acp] + NAD+ <=> trans-Hexadec-2-enoyl-[acp] + NADH + H+ (R04969, EC 1.3.1.9). Catalysed by enoyl-[acyl-carrier protein] reductase I: Cal6303_3272. Alternatively: Hexadecanoyl-[acp] + NADP+ <=> trans-Hexadec-2-enoyl-[acp] + NADPH + H+ (R04970, EC 1.3.1.10). Catalysed by enoyl-[acyl-carrier protein] reductase I: Cal6303_3272.

Reductive pentose phosphate cycle (Calvin cycle) (module M00165, complete in this genome):
1. CO2 + D-Ribulose 1,5-bisphosphate <=> 3-Phospho-D-glycerate. D-Ribulose 1,5-bisphosphate + CO2 + H2O <=> 2 3-Phospho-D-glycerate (R00024, EC 4.1.1.39). Catalysed by ribulose-bisphosphate carboxylase large chain: Cal6303_3045; ribulose-bisphosphate carboxylase small chain: Cal6303_3043.
2. 3-Phospho-D-glycerate <=> 3-Phospho-D-glyceroyl phosphate. ATP + 3-Phospho-D-glycerate <=> ADP + 3-Phospho-D-glyceroyl phosphate (R01512, EC 2.7.2.3). Catalysed by phosphoglycerate kinase: Cal6303_3229.
3. 3-Phospho-D-glyceroyl phosphate <=> D-Glyceraldehyde 3-phosphate. D-Glyceraldehyde 3-phosphate + Orthophosphate + NAD+ <=> 3-Phospho-D-glyceroyl phosphate + NADH + H+ (R01061, EC 1.2.1.12, 1.2.1.59). Catalysed by glyceraldehyde 3-phosphate dehydrogenase (phosphorylating): Cal6303_1805; glyceraldehyde-3-phosphate dehydrogenase (NAD(P)+) (phosphorylating): Cal6303_4016. Alternatively: D-Glyceraldehyde 3-phosphate + Orthophosphate + NADP+ <=> 3-Phospho-D-glyceroyl phosphate + NADPH + H+ (R01063, EC 1.2.1.59). Catalysed by glyceraldehyde-3-phosphate dehydrogenase (NAD(P)+) (phosphorylating): Cal6303_4016.
4. D-Glyceraldehyde 3-phosphate <=> Glycerone phosphate (R01015, EC 5.3.1.1). Catalysed by triosephosphate isomerase (TIM): Cal6303_3680.
5. D-Glyceraldehyde 3-phosphate + Glycerone phosphate <=> D-Fructose 1,6-bisphosphate. D-Fructose 1,6-bisphosphate <=> Glycerone phosphate + D-Glyceraldehyde 3-phosphate (R01068, EC 4.1.2.13). Catalysed by fructose-bisphosphate aldolase, class II: Cal6303_3461.
6. D-Fructose 1,6-bisphosphate <=> D-Fructose 6-phosphate. D-Fructose 1,6-bisphosphate + H2O <=> D-Fructose 6-phosphate + Orthophosphate (R00762, EC 3.1.3.11). Catalysed by fructose-1,6-bisphosphatase I: Cal6303_1744; fructose-1,6-bisphosphatase II / sedoheptulose-1,7-bisphosphatase: Cal6303_3597.
7. D-Fructose 6-phosphate + D-Glyceraldehyde 3-phosphate <=> D-Erythrose 4-phosphate + D-Xylulose 5-phosphate (R01067, EC 2.2.1.1). Catalysed by transketolase: Cal6303_5001.
8. D-Erythrose 4-phosphate + Glycerone phosphate <=> Sedoheptulose 1,7-bisphosphate. Sedoheptulose 1,7-bisphosphate <=> Glycerone phosphate + D-Erythrose 4-phosphate (R01829, EC 4.1.2.13). Catalysed by fructose-bisphosphate aldolase, class II: Cal6303_3461.
9. From the product of step 7: D-Erythrose 4-phosphate + D-Fructose 6-phosphate <=> Sedoheptulose 7-phosphate + D-Glyceraldehyde 3-phosphate. Sedoheptulose 7-phosphate + D-Glyceraldehyde 3-phosphate <=> D-Erythrose 4-phosphate + D-Fructose 6-phosphate (R08575, EC 2.2.1.2). Catalysed by transaldolase: Cal6303_2968, Cal6303_3941.
10. From the product of step 8: Sedoheptulose 1,7-bisphosphate <=> Sedoheptulose 7-phosphate. Sedoheptulose 1,7-bisphosphate + H2O <=> Sedoheptulose 7-phosphate + Orthophosphate (R01845, EC 3.1.3.11, 3.1.3.37). Catalysed by fructose-1,6-bisphosphatase II / sedoheptulose-1,7-bisphosphatase: Cal6303_3597.
11. Sedoheptulose 7-phosphate + D-Glyceraldehyde 3-phosphate <=> D-Ribose 5-phosphate + D-Xylulose 5-phosphate (R01641, EC 2.2.1.1). Catalysed by transketolase: Cal6303_5001.
12. D-Ribose 5-phosphate <=> D-Ribulose 5-phosphate (R01056, EC 5.3.1.6). Catalysed by ribose 5-phosphate isomerase A: Cal6303_0735.
13. From the product of step 11: D-Xylulose 5-phosphate <=> D-Ribulose 5-phosphate. D-Ribulose 5-phosphate <=> D-Xylulose 5-phosphate (R01529, EC 5.1.3.1). Catalysed by ribulose-phosphate 3-epimerase: Cal6303_4763.
14. D-Ribulose 5-phosphate <=> D-Ribulose 1,5-bisphosphate. ATP + D-Ribulose 5-phosphate <=> ADP + D-Ribulose 1,5-bisphosphate (R01523, EC 2.7.1.19). Catalysed by phosphoribulokinase: Cal6303_0520, Cal6303_3867.

Tocopherol/tocotorienol biosynthesis, homogentisate + phytyl/geranylgeranyl-PP => tocopherol/tocotorienol (module M00112, complete in this genome):
1. Phytyl diphosphate + Homogentisate <=> 2-Methyl-6-phytylquinol. Phytyl diphosphate + Homogentisate <=> 2-Methyl-6-phytylquinol + Diphosphate + CO2 (R07500, EC 2.5.1.115). Catalysed by homogentisate phytyltransferase / homogentisate geranylgeranyltransferase: Cal6303_2078.
2. 2-Methyl-6-phytylquinol <=> 2,3-Dimethyl-5-phytylquinol. 2-Methyl-6-phytylquinol + S-Adenosyl-L-methionine <=> 2,3-Dimethyl-5-phytylquinol + S-Adenosyl-L-homocysteine (R07501, EC 2.1.1.295). Catalysed by MPBQ/MSBQ methyltransferase: Cal6303_4397.
3. 2,3-Dimethyl-5-phytylquinol <=> gamma-Tocopherol (R07502, EC 5.5.1.24). Catalysed by tocopherol cyclase: Cal6303_4731.
4. gamma-Tocopherol <=> alpha-Tocopherol. S-Adenosyl-L-methionine + gamma-Tocopherol <=> S-Adenosyl-L-homocysteine + alpha-Tocopherol (R07236, EC 2.1.1.95). Catalysed by tocopherol O-methyltransferase: Cal6303_2077.
5. From the product of step 1: 2-Methyl-6-phytylquinol <=> delta-Tocopherol (R07503, EC 5.5.1.24). Catalysed by tocopherol cyclase: Cal6303_4731.
6. delta-Tocopherol <=> beta-Tocopherol. delta-Tocopherol + S-Adenosyl-L-methionine <=> beta-Tocopherol + S-Adenosyl-L-homocysteine (R07504, EC 2.1.1.95). Catalysed by tocopherol O-methyltransferase: Cal6303_2077.
7. From the substrate of step 1: Geranylgeranyl diphosphate + Homogentisate <=> 6-Geranylgeranyl-2-methylbenzene-1,4-diol. Geranylgeranyl diphosphate + Homogentisate <=> Diphosphate + 6-Geranylgeranyl-2-methylbenzene-1,4-diol + CO2 (R10708, EC 2.5.1.116). Catalysed by homogentisate phytyltransferase / homogentisate geranylgeranyltransferase: Cal6303_2078.
8. 6-Geranylgeranyl-2-methylbenzene-1,4-diol <=> 6-Geranylgeranyl-2,3-dimethylbenzene-1,4-diol. S-Adenosyl-L-methionine + 6-Geranylgeranyl-2-methylbenzene-1,4-diol <=> S-Adenosyl-L-homocysteine + 6-Geranylgeranyl-2,3-dimethylbenzene-1,4-diol (R10710, EC 2.1.1.295). Catalysed by MPBQ/MSBQ methyltransferase: Cal6303_4397.
9. 6-Geranylgeranyl-2,3-dimethylbenzene-1,4-diol <=> gamma-Tocotrienol. gamma-Tocotrienol <=> 6-Geranylgeranyl-2,3-dimethylbenzene-1,4-diol (R10624, EC 5.5.1.24). Catalysed by tocopherol cyclase: Cal6303_4731.
10. gamma-Tocotrienol <=> alpha-Tocotrienol. S-Adenosyl-L-methionine + gamma-Tocotrienol <=> S-Adenosyl-L-homocysteine + alpha-Tocotrienol (R10491, EC 2.1.1.95). Catalysed by tocopherol O-methyltransferase: Cal6303_2077.
11. From the product of step 7: 6-Geranylgeranyl-2-methylbenzene-1,4-diol <=> delta-Tocotrienol. delta-Tocotrienol <=> 6-Geranylgeranyl-2-methylbenzene-1,4-diol (R10623, EC 5.5.1.24). Catalysed by tocopherol cyclase: Cal6303_4731.
12. delta-Tocotrienol <=> beta-Tocotrienol. S-Adenosyl-L-methionine + delta-Tocotrienol <=> S-Adenosyl-L-homocysteine + beta-Tocotrienol (R10492, EC 2.1.1.95). Catalysed by tocopherol O-methyltransferase: Cal6303_2077.

De novo purine biosynthesis, PRPP + glutamine => IMP (module M00048, complete in this genome):
1. 5-Phospho-alpha-D-ribose 1-diphosphate + L-Glutamine <=> 5-Phosphoribosylamine. 5-Phosphoribosylamine + Diphosphate + L-Glutamate <=> L-Glutamine + 5-Phospho-alpha-D-ribose 1-diphosphate + H2O (R01072, EC 2.4.2.14). Catalysed by amidophosphoribosyltransferase: Cal6303_1307.
2. 5-Phosphoribosylamine <=> 5'-Phosphoribosylglycinamide. ATP + 5-Phosphoribosylamine + Glycine <=> ADP + Orthophosphate + 5'-Phosphoribosylglycinamide (R04144, EC 6.3.4.13). Catalysed by phosphoribosylamine---glycine ligase: Cal6303_5354.
3. 5'-Phosphoribosylglycinamide <=> 5'-Phosphoribosyl-N-formylglycinamide. 10-Formyltetrahydrofolate + 5'-Phosphoribosylglycinamide <=> Tetrahydrofolate + 5'-Phosphoribosyl-N-formylglycinamide (R04325, EC 2.1.2.2). Catalysed by phosphoribosylglycinamide formyltransferase 1: Cal6303_2012. Alternatively: Formate + ATP + 5'-Phosphoribosylglycinamide <=> ADP + Orthophosphate + 5'-Phosphoribosyl-N-formylglycinamide (R06974, EC 6.3.1.21). Catalysed by phosphoribosylglycinamide formyltransferase 2: Cal6303_1760.
4. 5'-Phosphoribosyl-N-formylglycinamide <=> 2-(Formamido)-N1-(5'-phosphoribosyl)acetamidine. ATP + 5'-Phosphoribosyl-N-formylglycinamide + L-Glutamine + H2O <=> ADP + Orthophosphate + 2-(Formamido)-N1-(5'-phosphoribosyl)acetamidine + L-Glutamate (R04463, EC 6.3.5.3). Catalysed by phosphoribosylformylglycinamidine synthase subunit PurS: Cal6303_0149; phosphoribosylformylglycinamidine synthase subunit PurQ / glutaminase: Cal6303_0148; phosphoribosylformylglycinamidine synthase subunit PurL: Cal6303_1306.
5. 2-(Formamido)-N1-(5'-phosphoribosyl)acetamidine <=> Aminoimidazole ribotide. ATP + 2-(Formamido)-N1-(5'-phosphoribosyl)acetamidine <=> ADP + Orthophosphate + Aminoimidazole ribotide (R04208, EC 6.3.3.1). Catalysed by phosphoribosylformylglycinamidine cyclo-ligase: Cal6303_1596.
6. Aminoimidazole ribotide <=> 5-Carboxyamino-1-(5-phospho-D-ribosyl)imidazole. ATP + Aminoimidazole ribotide + HCO3- <=> ADP + Orthophosphate + 5-Carboxyamino-1-(5-phospho-D-ribosyl)imidazole (R07404, EC 6.3.4.18). Catalysed by 5-(carboxyamino)imidazole ribonucleotide synthase: Cal6303_5462.
7. 5-Carboxyamino-1-(5-phospho-D-ribosyl)imidazole <=> 1-(5-Phospho-D-ribosyl)-5-amino-4-imidazolecarboxylate (R07405, EC 5.4.99.18). Catalysed by 5-(carboxyamino)imidazole ribonucleotide mutase: Cal6303_3824.
8. 1-(5-Phospho-D-ribosyl)-5-amino-4-imidazolecarboxylate <=> 1-(5'-Phosphoribosyl)-5-amino-4-(N-succinocarboxamide)-imidazole. ATP + 1-(5-Phospho-D-ribosyl)-5-amino-4-imidazolecarboxylate + L-Aspartate <=> ADP + Orthophosphate + 1-(5'-Phosphoribosyl)-5-amino-4-(N-succinocarboxamide)-imidazole (R04591, EC 6.3.2.6). Catalysed by phosphoribosylaminoimidazole-succinocarboxamide synthase: Cal6303_5410.
9. 1-(5'-Phosphoribosyl)-5-amino-4-(N-succinocarboxamide)-imidazole <=> 1-(5'-Phosphoribosyl)-5-amino-4-imidazolecarboxamide. 1-(5'-Phosphoribosyl)-5-amino-4-(N-succinocarboxamide)-imidazole <=> Fumarate + 1-(5'-Phosphoribosyl)-5-amino-4-imidazolecarboxamide (R04559, EC 4.3.2.2). Catalysed by adenylosuccinate lyase: Cal6303_4736.
10. 1-(5'-Phosphoribosyl)-5-amino-4-imidazolecarboxamide <=> 1-(5'-Phosphoribosyl)-5-formamido-4-imidazolecarboxamide. 10-Formyltetrahydrofolate + 1-(5'-Phosphoribosyl)-5-amino-4-imidazolecarboxamide <=> Tetrahydrofolate + 1-(5'-Phosphoribosyl)-5-formamido-4-imidazolecarboxamide (R04560, EC 2.1.2.3). Catalysed by phosphoribosylaminoimidazolecarboxamide formyltransferase / IMP cyclohydrolase: Cal6303_1492.
11. 1-(5'-Phosphoribosyl)-5-formamido-4-imidazolecarboxamide <=> IMP. IMP + H2O <=> 1-(5'-Phosphoribosyl)-5-formamido-4-imidazolecarboxamide (R01127, EC 3.5.4.10). Catalysed by phosphoribosylaminoimidazolecarboxamide formyltransferase / IMP cyclohydrolase: Cal6303_1492.

Pentose phosphate pathway (Pentose phosphate cycle) (module M00004, complete in this genome):
1. beta-D-Glucose 6-phosphate <=> D-Glucono-1,5-lactone 6-phosphate. beta-D-Glucose 6-phosphate + NADP+ <=> D-Glucono-1,5-lactone 6-phosphate + NADPH + H+ (R02736, EC 1.1.1.363, 1.1.1.49). Catalysed by glucose-6-phosphate 1-dehydrogenase: Cal6303_1743. Alternatively: beta-D-Glucose 6-phosphate + NAD+ <=> D-Glucono-1,5-lactone 6-phosphate + NADH + H+ (R10907, EC 1.1.1.363). Catalysed by glucose-6-phosphate 1-dehydrogenase: Cal6303_1743.
2. D-Glucono-1,5-lactone 6-phosphate <=> 6-Phospho-D-gluconate. D-Glucono-1,5-lactone 6-phosphate + H2O <=> 6-Phospho-D-gluconate (R02035, EC 3.1.1.31). Catalysed by 6-phosphogluconolactonase: Cal6303_3492.
3. 6-Phospho-D-gluconate <=> D-Ribulose 5-phosphate. 6-Phospho-D-gluconate + NADP+ <=> D-Ribulose 5-phosphate + CO2 + NADPH + H+ (R01528, EC 1.1.1.44). Catalysed by 6-phosphogluconate dehydrogenase: Cal6303_3769. Alternatively: 6-Phospho-D-gluconate + NAD+ <=> D-Ribulose 5-phosphate + CO2 + NADH + H+ (R10221, EC 1.1.1.343). Catalysed by 6-phosphogluconate dehydrogenase: Cal6303_3769.
4. D-Ribulose 5-phosphate <=> D-Xylulose 5-phosphate. Reaction R01529 (Cal6303_4763), as in step 13 of module M00165.
5. From the product of step 3: D-Ribulose 5-phosphate <=> D-Ribose 5-phosphate. Reaction R01056 (Cal6303_0735), as in step 12 of module M00165.
6. D-Ribose 5-phosphate + D-Xylulose 5-phosphate <=> Sedoheptulose 7-phosphate + D-Glyceraldehyde 3-phosphate. Reaction R01641 (Cal6303_5001), as in step 11 of module M00165.
7. Sedoheptulose 7-phosphate + D-Glyceraldehyde 3-phosphate <=> D-Erythrose 4-phosphate + D-Fructose 6-phosphate. Reaction R08575 (Cal6303_2968, Cal6303_3941), as in step 9 of module M00165.
8. D-Erythrose 4-phosphate + D-Xylulose 5-phosphate <=> D-Fructose 6-phosphate + D-Glyceraldehyde 3-phosphate. Reaction R01067 (Cal6303_5001), as in step 7 of module M00165.
9. D-Fructose 6-phosphate <=> alpha-D-Glucose 6-phosphate. alpha-D-Glucose 6-phosphate <=> D-Fructose 6-phosphate (R13199, EC 5.3.1.9). Catalysed by glucose-6-phosphate isomerase: Cal6303_5521.
10. alpha-D-Glucose 6-phosphate <=> beta-D-Glucose 6-phosphate (R02739, EC 5.3.1.9). Catalysed by glucose-6-phosphate isomerase: Cal6303_5521.

Valine/isoleucine biosynthesis, pyruvate => valine / 2-oxobutanoate => isoleucine (module M00019, complete in this genome):
1. Pyruvate <=> (S)-2-Acetolactate. (S)-2-Acetolactate + CO2 <=> 2 Pyruvate (R00226, EC 2.2.1.6). Catalysed by acetolactate synthase I/II/III large subunit: Cal6303_3279, Cal6303_3371, Cal6303_3809; acetolactate synthase I/III small subunit: Cal6303_1092.
2. (S)-2-Acetolactate <=> 3-Hydroxy-3-methyl-2-oxobutanoic acid (R05071, EC 1.1.1.86). Catalysed by ketol-acid reductoisomerase: Cal6303_0570.
3. 3-Hydroxy-3-methyl-2-oxobutanoic acid => (R)-2,3-Dihydroxy-3-methylbutanoate. (R)-2,3-Dihydroxy-3-methylbutanoate + NADP+ <=> 3-Hydroxy-3-methyl-2-oxobutanoic acid + NADPH + H+ (R04440, EC 1.1.1.86). Catalysed by ketol-acid reductoisomerase: Cal6303_0570.
- Alternative to steps 2-3: (S)-2-Acetolactate => (R)-2,3-Dihydroxy-3-methylbutanoate. (R)-2,3-Dihydroxy-3-methylbutanoate + NADP+ <=> (S)-2-Acetolactate + NADPH + H+ (R04439, EC 1.1.1.86). Catalysed by ketol-acid reductoisomerase: Cal6303_0570.
4. (R)-2,3-Dihydroxy-3-methylbutanoate <=> 3-Methyl-2-oxobutanoic acid. (R)-2,3-Dihydroxy-3-methylbutanoate <=> 3-Methyl-2-oxobutanoic acid + H2O (R04441, EC 4.2.1.9). Catalysed by dihydroxy-acid dehydratase: Cal6303_3012.
5. 3-Methyl-2-oxobutanoic acid <=> L-Valine. L-Valine + 2-Oxoglutarate <=> 3-Methyl-2-oxobutanoic acid + L-Glutamate (R01214, EC 2.6.1.42). Catalysed by branched-chain amino acid aminotransferase: Cal6303_5497.
6. New starting compound: 2-Oxobutanoate <=> (S)-2-Aceto-2-hydroxybutanoate. Pyruvate + 2-Oxobutanoate <=> (S)-2-Aceto-2-hydroxybutanoate + CO2 (R08648, EC 2.2.1.6). Catalysed by acetolactate synthase I/II/III large subunit: Cal6303_3279, Cal6303_3371, Cal6303_3809; acetolactate synthase I/III small subunit: Cal6303_1092.
7. (S)-2-Aceto-2-hydroxybutanoate <=> (R)-3-Hydroxy-3-methyl-2-oxopentanoate (R05069, EC 1.1.1.86). Catalysed by ketol-acid reductoisomerase: Cal6303_0570.
8. (R)-3-Hydroxy-3-methyl-2-oxopentanoate => (R)-2,3-Dihydroxy-3-methylpentanoate. (R)-2,3-Dihydroxy-3-methylpentanoate + NADP+ <=> (R)-3-Hydroxy-3-methyl-2-oxopentanoate + NADPH + H+ (R05068, EC 1.1.1.86). Catalysed by ketol-acid reductoisomerase: Cal6303_0570.
9. (R)-2,3-Dihydroxy-3-methylpentanoate <=> (S)-3-Methyl-2-oxopentanoic acid. (R)-2,3-Dihydroxy-3-methylpentanoate <=> (S)-3-Methyl-2-oxopentanoic acid + H2O (R05070, EC 4.2.1.9). Catalysed by dihydroxy-acid dehydratase: Cal6303_3012.
10. (S)-3-Methyl-2-oxopentanoic acid <=> L-Isoleucine. L-Isoleucine + 2-Oxoglutarate <=> (S)-3-Methyl-2-oxopentanoic acid + L-Glutamate (R02199, EC 2.6.1.42). Catalysed by branched-chain amino acid aminotransferase: Cal6303_5497.

Heme biosynthesis, plants and bacteria, glutamate => heme (module M00121, complete in this genome):
1. L-Glutamate <=> L-Glutamyl-tRNA(Glu). tRNA(Glu) + L-Glutamate + ATP <=> L-Glutamyl-tRNA(Glu) + Diphosphate + AMP (R05578, EC 6.1.1.17). Catalysed by glutamyl-tRNA synthetase: Cal6303_3324.
2. L-Glutamyl-tRNA(Glu) <=> (S)-4-Amino-5-oxopentanoate. L-Glutamyl-tRNA(Glu) + NADPH + H+ <=> (S)-4-Amino-5-oxopentanoate + tRNA(Glu) + NADP+ (R04109, EC 1.2.1.70). Catalysed by glutamyl-tRNA reductase: Cal6303_3596.
3. (S)-4-Amino-5-oxopentanoate <=> 5-Aminolevulinate. 5-Aminolevulinate <=> (S)-4-Amino-5-oxopentanoate (R02272, EC 5.4.3.8). Catalysed by glutamate-1-semialdehyde 2,1-aminomutase: Cal6303_4879.
4. 5-Aminolevulinate <=> Porphobilinogen. 2 5-Aminolevulinate <=> Porphobilinogen + 2 H2O (R00036, EC 4.2.1.24). Catalysed by porphobilinogen synthase: Cal6303_2884, Cal6303_4758.
5. Porphobilinogen <=> Hydroxymethylbilane. 4 Porphobilinogen + H2O <=> Hydroxymethylbilane + 4 Ammonia (R00084, EC 2.5.1.61). Catalysed by hydroxymethylbilane synthase: Cal6303_0707.
6. Hydroxymethylbilane <=> Uroporphyrinogen III. Hydroxymethylbilane <=> Uroporphyrinogen III + H2O (R03165, EC 4.2.1.75). Catalysed by uroporphyrinogen III methyltransferase / synthase: Cal6303_2166.
7. Uroporphyrinogen III <=> Coproporphyrinogen III. Uroporphyrinogen III <=> Coproporphyrinogen III + 4 CO2 (R03197, EC 4.1.1.37). Catalysed by uroporphyrinogen decarboxylase: Cal6303_4062.
8. Coproporphyrinogen III <=> Protoporphyrinogen IX. Coproporphyrinogen III + Oxygen <=> Protoporphyrinogen IX + 2 CO2 + 2 H2O (R03220, EC 1.3.3.3). Catalysed by coproporphyrinogen III oxidase: Cal6303_5598. Alternatively: Coproporphyrinogen III + 2 S-Adenosyl-L-methionine <=> Protoporphyrinogen IX + 2 CO2 + 2 L-Methionine + 2 5'-Deoxyadenosine (R06895, EC 1.3.98.3). Catalysed by oxygen-independent coproporphyrinogen III oxidase: Cal6303_0506.
9. Protoporphyrinogen IX <=> Protoporphyrin. Protoporphyrinogen IX + 3 Acceptor <=> Protoporphyrin + 3 Reduced acceptor (R12605, EC 1.3.99.-). Catalysed by protoporphyrinogen IX oxidase: Cal6303_0539, Cal6303_3425.
10. Protoporphyrin <=> Heme. Protoporphyrin + Fe2+ <=> Heme + 2 H+ (R00310, EC 4.98.1.1). Catalysed by protoporphyrin/coproporphyrin ferrochelatase: Cal6303_2784, Cal6303_4083.

Lycopene biosynthesis, geranylgeranyl-PP => lycopene (module M00097, complete in this genome):
1. Geranylgeranyl diphosphate <=> Prephytoene diphosphate. 2 Geranylgeranyl diphosphate <=> Diphosphate + Prephytoene diphosphate (R02065, EC 2.5.1.32). Catalysed by 15-cis-phytoene synthase: Cal6303_5615.
2. Prephytoene diphosphate <=> 15-cis-Phytoene. Prephytoene diphosphate <=> Diphosphate + 15-cis-Phytoene (R04218, EC 2.5.1.32). Catalysed by 15-cis-phytoene synthase: Cal6303_5615.
3. 15-cis-Phytoene <=> 15,9'-dicis-Phytofluene. 15-cis-Phytoene + Plastoquinone <=> 15,9'-dicis-Phytofluene + Plastoquinol (R09653, EC 1.3.5.5). Catalysed by 15-cis-phytoene desaturase: Cal6303_5614.
4. 15,9'-dicis-Phytofluene <=> 9,15,9'-tricis-zeta-Carotene. 15,9'-dicis-Phytofluene + Plastoquinone <=> 9,15,9'-tricis-zeta-Carotene + Plastoquinol (R09654, EC 1.3.5.5). Catalysed by 15-cis-phytoene desaturase: Cal6303_5614.
5. 9,15,9'-tricis-zeta-Carotene <=> 9,9'-dicis-zeta-Carotene (R09655, EC 5.2.1.12). Catalysed by zeta-carotene isomerase: Cal6303_1772.
6. 9,9'-dicis-zeta-Carotene <=> 7,9,9'-tricis-Neurosporene. 9,9'-dicis-zeta-Carotene + Quinone <=> 7,9,9'-tricis-Neurosporene + Hydroquinone (R09656, EC 1.3.5.6). Catalysed by zeta-carotene desaturase: Cal6303_5059.
7. 7,9,9'-tricis-Neurosporene <=> 7,9,7',9'-tetracis-Lycopene. 7,9,9'-tricis-Neurosporene + Quinone <=> 7,9,7',9'-tetracis-Lycopene + Hydroquinone (R09658, EC 1.3.5.6). Catalysed by zeta-carotene desaturase: Cal6303_5059.
8. 7,9,7',9'-tetracis-Lycopene <=> Lycopene (R07512, EC 5.2.1.13). Catalysed by prolycopene isomerase: Cal6303_5005.
9. From the product of step 2: 15-cis-Phytoene <=> all-trans-Phytofluene. Reaction R09692. No gene is listed for this step.
10. all-trans-Phytofluene <=> all-trans-zeta-Carotene. all-trans-Phytofluene + Acceptor <=> all-trans-zeta-Carotene + Reduced acceptor (R04787, EC 1.3.5.5). Catalysed by 15-cis-phytoene desaturase: Cal6303_5614.
11. all-trans-zeta-Carotene <=> all-trans-Neurosporene. all-trans-zeta-Carotene + Reduced acceptor + Oxygen <=> all-trans-Neurosporene + 2 H2O + Acceptor (R04798, EC 1.3.5.6). Catalysed by zeta-carotene desaturase: Cal6303_5059.
12. all-trans-Neurosporene <=> Lycopene. all-trans-Neurosporene + Reduced acceptor + Oxygen <=> Lycopene + Acceptor + 2 H2O (R04800, EC 1.3.5.6). Catalysed by zeta-carotene desaturase: Cal6303_5059.

Phylloquinone biosynthesis, chorismate (+ phytyl-PP) => phylloquinol (module M00932, complete in this genome):
1. Chorismate <=> Isochorismate (R01717, EC 5.4.4.2). Catalysed by menaquinone-specific isochorismate synthase: Cal6303_4484.
2. Isochorismate <=> 2-Succinyl-5-enolpyruvyl-6-hydroxy-3-cyclohexene-1-carboxylate. Isochorismate + 2-Oxoglutarate <=> 2-Succinyl-5-enolpyruvyl-6-hydroxy-3-cyclohexene-1-carboxylate + CO2 (R08165, EC 2.2.1.9). Catalysed by 2-succinyl-5-enolpyruvyl-6-hydroxy-3-cyclohexene-1-carboxylate synthase: Cal6303_0772.
